One subsystem of 37330.24 (emmamglass/ProbioticsAndWomensHealth), a genome-scale metabolic model of Nocardia nova: 9 reactions and 46 genes.
The model file names no subsystems; reactions are grouped by the subsystem or pathway that their identifiers have in BiGG, VMH, KEGG or MetaCyc, so a group may be only a fragment of its pathway.
Gene identifiers with a prefix, such as nno:NONO_c03050, appear to be sequence matches in KEGG and can belong to other species.

- Cholesterol + O2 → Cholestenone + H2O2 in the cytosol. Cholesterol:oxygen oxidoreductase (EC 1.1.3.6), encoded by nno:NONO_c03050 or nno:NONO_c41490 or nno:NONO_c19220 or nad:NCTC11293_03175 or nno:NONO_c40590 or nno:NONO_c31830 or cwo:Cwoe_4226.
- NAD + Cholesterol ⇌ NADH + H+ + Cholestenone in the cytosol. Cholesterol:Nad+ 3-Oxidoreductase (EC 1.1.1.145, 5.3.3.1), encoded by mhas:MHAS_03213 or mmm:W7S_05545.
- 1,4-Androstadiene-3,17-dione + NADH + O2 + H+ → 9alpha-Hydroxyandrosta-1,4-diene-3,17-dione + H2O + NAD in the cytosol. Androsta-1,4-Diene-3,17-Dione,Nadh:Oxygen Oxidoreductase (9Alpha-Hydroxylating) (EC 1.14.13.142), encoded by ncy:NOCYR_1557 or nno:NONO_c05000 or nno:NONO_c44660 or mcb:Mycch_3622 or nno:NONO_c43500 or nno:NONO_c58770 or svt:SVTN_35880 or nno:NONO_c21270 or nno:NONO_c68680 or mdu:MDUV_31190 or nno:NONO_c58790 or aqs:DKK66_00835.
- 3-HSA + O2 + FMNH2 → 3,4-Dihydroxy-9,10-secoandrosta-1,3,5(10)-triene-9,17-dione + H2O + FMN in the cytosol. 3-Hydroxy-9,10-Secoandrosta-1,3,5(10)-Triene-9,17-Dione,Fmnh2:Oxygen Oxidoreductase (EC 1.14.14.12), encoded by nno:NONO_c58800 or nno:NONO_c05010 or nno:NONO_c44730 or pdx:Psed_2976 or sgr:SGR_3042 or nno:NONO_c58890 or psea:WY02_09245 or ssyi:EKG83_18725 or nno:NONO_c05040.
- 3,4-Dihydroxy-9,10-secoandrosta-1,3,5(10)-triene-9,17-dione + O2 → 3-Hydroxy-5,9,17-trioxo-4,5:9,10-disecoandrosta-1(10),2-dien-4-oate + H+ in the cytosol. 3,4-Dihydroxy-9,10-Secoandrosta-1,3,5(10)-Triene-9,17-Dione:Oxygen 4,5-Oxidoreductase (Decyclizing) (EC 1.13.11.25), encoded by nno:NONO_c44720 or nno:NONO_c58760 or rrz:CS378_10115 or nno:NONO_c05030.
- 3-Hydroxy-5,9,17-trioxo-4,5:9,10-disecoandrosta-1(10),2-dien-4-oate + H2O → 3-[(3aS,4S,7aS)-7a-methyl-1,5-dioxo-octahydro-1H-inden-4-yl]propanoate + (2Z,4Z)-2-hydroxyhexa-2,4-dienoate + H+ in the cytosol. 4,5:9,10-Diseco-3-Hydroxy-5,9,17-Trioxoandrosta-1(10),2-Diene-4-Oate Hydrolase ( (2Z,4Z)-2-Hydroxyhexa-2,4-Dienoate-Forming) (EC 3.7.1.17), encoded by nno:NONO_c37010 or nsr:NS506_06808 or nno:NONO_c05020.
- Epiandrosterone + NAD ⇌ Androstanedione + NADH + H+ in the cytosol. epiandrosterone:NAD+ oxidoreductase (EC 1.1.1.51), encoded by sphd:HY78_22845.
- NAD + DHA ⇌ NADH + H+ + 5-Androstene-3,17-dione in the cytosol. Dehydroepiandrosterone:Nad+ Oxidoreductase (EC 1.1.1.145, 1.1.1.51), encoded by sphd:HY78_22845.
- 5-Androstene-3,17-dione ⇌ Androstenedione in the cytosol. 5-androstene-3,17-dione delta5-delta4-isomerase (EC 5.3.3.1), encoded by miz:BAB75_23870 or kal:KALB_3395 or nod:FOH10_03995 or nov:TQ38_027200 or nfa:NFA_22430 or ctes:O987_07595 or nno:NONO_c05340 or nno:NONO_c59430.

Subsystem: Steroid degradation